One subsystem of outputB (diCenzo-GC/Tn-Core), a genome-scale metabolic model of an organism or community that the file does not name: 9 reactions and 6 genes.
The model file names no subsystems; reactions are grouped by the subsystem or pathway that their identifiers have in BiGG, VMH, KEGG or MetaCyc, so a group may be only a fragment of its pathway.

1. 3-Carboxy-3-hydroxy-4-methylpentanoate 3-methyl-2-oxobutanoate-lyase, EC 2.3.3.13, 4.1.3.12
   Acetyl-CoA + H2O + 3-Methyl-2-oxobutanoate => H+ + CoA + 2-Isopropylmalate  (cytosol)
   Genes: smc02717

2. 2-Isopropylmalate hydro-lyase, EC 4.2.1.33
   2-Isopropylmalate <=> H2O + 2-Isopropylmaleate  (cytosol)
   Genes: smc03795 or smc03823

3. 3-Isopropylmalate hydro-lyase, EC 4.2.1.33
   3-Isopropylmalate <=> H2O + 2-Isopropylmaleate  (cytosol)
   Genes: smc03823 and smc03795

4. 2 3 Dihydroxy 3 methylpentanoate hydro lyase, EC 4.2.1.9
   2,3-Dihydroxy-3-methylvalerate => H2O + 3MOP  (cytosol)
   Genes: smc04045

5. 3-Isopropylmalate:NAD+ oxidoreductase, EC 1.1.1.85
   NAD + 3-Isopropylmalate <=> H+ + NADH + 2-isopropyl-3-oxosuccinate  (cytosol)
   Genes: smc04405

6. 2-Oxo-4-methyl-3-carboxypentanoate decarboxylation
   H+ + 2-isopropyl-3-oxosuccinate => CO2 + 4MOP  (cytosol)
   Genes: none (spontaneous)

7. 2 3 Dihydroxy 3 methylpentanoate NADP oxidoreductase, EC 1.1.1.86
   NADP + 2,3-Dihydroxy-3-methylvalerate <=> H+ + NADPH + (R)-3-Hydroxy-3-methyl-2-oxopentanoate  (cytosol)
   Genes: smc04346

8. (S)-2-Aceto-2-hydroxybutanoate:NADP+ oxidoreductase (isomerizing), EC 1.1.1.86, 5.4.99.3
   2-Aceto-2-hydroxybutanoate <=> (R)-3-Hydroxy-3-methyl-2-oxopentanoate  (cytosol)
   Genes: smc04346

9. 2 3 Dihydroxy 3 methylbutanoate NADP oxidoreductase, EC 1.1.1.86
   NADP + 2,3-Dihydroxy-isovalerate <=> H+ + NADPH + 2-Oxo-3-hydroxyisovalerate  (cytosol)
   Genes: smc04346

Subsystem: Valine, leucine and isoleucine biosynthesis